One subsystem of Path2Models BMID000000140619, a genome-scale metabolic model of Bacillus cereus F837/76: 2 reactions and 2 genes.
The model assigns no subsystems; reactions are grouped by the KEGG pathway of their KEGG reaction, so a group may be only a fragment of its pathway. Arrows are two-way because the pipeline did not curate directions.

1. Linoleoyl-CoA,hydrogen-donor:oxygen oxidoreductase, EC 1.14.19.-, 1.14.19.3
   2 H2O + gamma-linolenate + an oxidized electron acceptor <-> AH2 + linoleate + dioxygen  (intracellular)
   Genes: MetaCyc_GHGC_414_MONOMER

2. 12(13)-EpOME hydrolase, EC 3.3.2.-
   H2O + (+)-vernolate <-> (9Z)-12,13-dihydroxyoctadeca-9-enoate  (intracellular)
   Genes: MetaCyc_GHGC_369_MONOMER

Subsystem: Linoleic acid metabolism